One subsystem of AGORA2 Escherichia coli KTE138, a genome-scale metabolic model of Escherichia coli KTE138, version 2.01: 1156 reactions (part 4 of 6).

- ATP [cytosol] + Glycyl-L-asparagine [periplasm] + H2O [cytosol] => ADP [cytosol] + Glycyl-L-asparagine [cytosol] + H+ [cytosol] + phosphate [cytosol]. Glycyl-L-asparagine transport via ABC system, periplasmatic, no gene assigned.
- Glycyl-L-aspartate [extracellular space] <=> Glycyl-L-aspartate [periplasm]. Glycyl-L-aspartate diffusion extracellular to periplasm, no gene assigned.
- ATP [cytosol] + Glycyl-L-aspartate [periplasm] + H2O [cytosol] => ADP [cytosol] + Glycyl-L-aspartate [cytosol] + H+ [cytosol] + phosphate [cytosol]. Glycyl-L-aspartate transport via ABC system, periplasmatic, no gene assigned.
- glycine betaine [extracellular space] <=> glycine betaine [periplasm]. glycine betaine diffusion extracellular to periplasm, no gene assigned.
- ATP [cytosol] + glycine betaine [periplasm] + H2O [cytosol] => ADP [cytosol] + glycine betaine [cytosol] + H+ [cytosol] + phosphate [cytosol]. Glycine betaine transport via ABC system, periplasmatic, no gene assigned.
- glycine betaine [periplasm] + H+ [periplasm] <=> glycine betaine [cytosol] + H+ [cytosol]. Glycine betaine transport via proton symport, reversible, periplasmatic, no gene assigned.
- Glycerol 3-phosphate [extracellular space] <=> Glycerol 3-phosphate [periplasm]. Glycerol 3-phosphate diffusion extracellular to periplasm, no gene assigned.
- ATP [cytosol] + Glycerol 3-phosphate [periplasm] + H2O [cytosol] => ADP [cytosol] + Glycerol 3-phosphate [cytosol] + H+ [cytosol] + phosphate [cytosol]. sn-Glycerol 3-phosphate transport via ABC system, periplasmatic (EC 3.6.3.20), no gene assigned.
- Glycerol 3-phosphate [periplasm] + H+ [periplasm] => Glycerol 3-phosphate [cytosol] + H+ [cytosol]. glycerol-3-phosphate transport in via proton symport irreversible, periplasmatic, no gene assigned.
- glycolate [extracellular space] <=> glycolate [periplasm]. glycolate diffusion extracellular to periplasm, no gene assigned.
- glycolate [periplasm] + H+ [periplasm] <=> glycolate [cytosol] + H+ [cytosol]. glycolate transport via proton symport, reversible, periplasmatic, no gene assigned.
- Gly-Cys [extracellular space] <=> Gly-Cys [periplasm]. Gly-Cys diffusion extracellular to periplasm, no gene assigned.
- ATP [cytosol] + Gly-Cys [periplasm] + H2O [cytosol] => ADP [cytosol] + Gly-Cys [cytosol] + H+ [cytosol] + phosphate [cytosol]. Gly-Cys ABC transporter, periplasmatic, no gene assigned.
- Glycerol [extracellular space] <=> Glycerol [periplasm]. Glycerol diffusion extracellular to periplasm, no gene assigned.
- Glycerol [cytosol] <=> Glycerol [periplasm]. Glycerol Transport via Channel, periplasmatic, no gene assigned.
- Glycyl-L-glutamine [extracellular space] <=> Glycyl-L-glutamine [periplasm]. Glycyl-L-glutamine diffusion extracellular to periplasm, no gene assigned.
- ATP [cytosol] + Glycyl-L-glutamine [periplasm] + H2O [cytosol] => ADP [cytosol] + Glycyl-L-glutamine [cytosol] + H+ [cytosol] + phosphate [cytosol]. Glycyl-L-glutamine transport via ABC system, periplasmatic, no gene assigned.
- Glycyl-L-glutamate [extracellular space] <=> Glycyl-L-glutamate [periplasm]. Glycyl-L-glutamate diffusion extracellular to periplasm, no gene assigned.
- ATP [cytosol] + Glycyl-L-glutamate [periplasm] + H2O [cytosol] => ADP [cytosol] + Glycyl-L-glutamate [cytosol] + H+ [cytosol] + phosphate [cytosol]. Glycyl-L-glutamate transport via ABC system, periplasmatic, no gene assigned.
- Glycylleucine [extracellular space] <=> Glycylleucine [periplasm]. Glycylleucine diffusion extracellular to periplasm, no gene assigned.
- Glycylleucine [periplasm] + H+ [periplasm] => Glycylleucine [cytosol] + H+ [cytosol]. Transport of Glycylleucine by the Apical Pept1 Amino Acid Transporters, periplasmatic, no gene assigned.
- Glycyl-L-methionine [extracellular space] <=> Glycyl-L-methionine [periplasm]. Glycyl-L-methionine diffusion extracellular to periplasm, no gene assigned.
- ATP [cytosol] + Glycyl-L-methionine [periplasm] + H2O [cytosol] => ADP [cytosol] + Glycyl-L-methionine [cytosol] + H+ [cytosol] + phosphate [cytosol]. Glycyl-L-methionine transport via ABC system, periplasmatic, no gene assigned.
- Glycylphenylalanine [extracellular space] <=> Glycylphenylalanine [periplasm]. Glycylphenylalanine diffusion extracellular to periplasm, no gene assigned.
- ATP [cytosol] + Glycylphenylalanine [periplasm] + H2O [cytosol] => ADP [cytosol] + Glycylphenylalanine [cytosol] + H+ [cytosol] + phosphate [cytosol]. Glycyl-L-phenylalanine transport via ABC system, periplasmatic, no gene assigned.
- Glycylproline [extracellular space] <=> Glycylproline [periplasm]. Glycylproline diffusion extracellular to periplasm, no gene assigned.
- ATP [cytosol] + Glycylproline [periplasm] + H2O [cytosol] => ADP [cytosol] + Glycylproline [cytosol] + H+ [cytosol] + phosphate [cytosol]. Glycyl-L-proline transport via ABC system, periplasmatic, no gene assigned.
- Glycyl-L-tyrosine [extracellular space] <=> Glycyl-L-tyrosine [periplasm]. Glycyl-L-tyrosine diffusion extracellular to periplasm, no gene assigned.
- ATP [cytosol] + Glycyl-L-tyrosine [periplasm] + H2O [cytosol] => ADP [cytosol] + Glycyl-L-tyrosine [cytosol] + H+ [cytosol] + phosphate [cytosol]. Glycyl-L-tyrosine transport via ABC system, periplasmatic, no gene assigned.
- Glycine [extracellular space] <=> Glycine [periplasm]. Glycine diffusion extracellular to periplasm, no gene assigned.
- Glycine [periplasm] + H+ [periplasm] <=> Glycine [cytosol] + H+ [cytosol]. Glycine Reversible Transport via Proton Symport, periplasmatic, no gene assigned.
- Gemfibrozil 1-O-Beta-Glucuronide [extracellular space] <=> Gemfibrozil 1-O-Beta-Glucuronide [periplasm]. Gemfibrozil 1-O-Beta-Glucuronide diffusion extracellular to periplasm, no gene assigned.
- Gemfibrozil 1-O-Beta-Glucuronide [periplasm] + H+ [periplasm] => Gemfibrozil 1-O-Beta-Glucuronide [cytosol] + H+ [cytosol]. Glucuronate transport in via proton symport Gemfibrozil 1-O-Beta-Glucuronide, periplasmatic, no gene assigned.
- M3 Glucuronide [extracellular space] <=> M3 Glucuronide [periplasm]. M3 Glucuronide diffusion extracellular to periplasm, no gene assigned.
- M3 Glucuronide [periplasm] + H+ [periplasm] => M3 Glucuronide [cytosol] + H+ [cytosol]. Glucuronate transport in via proton symport M3 Glucuronide, periplasmatic, no gene assigned.
- Gemfibrozil M3 (Benzoic Acid Metabolite) [cytosol] => Gemfibrozil M3 (Benzoic Acid Metabolite) [periplasm]. beta-glucuronidase reaction product export Gemfibrozil M3 (Benzoic Acid Metabolite), periplasmatic, no gene assigned.
- Gemfibrozil M3 (Benzoic Acid Metabolite) [extracellular space] <=> Gemfibrozil M3 (Benzoic Acid Metabolite) [periplasm]. Gemfibrozil M3 (Benzoic Acid Metabolite) diffusion extracellular to periplasm, no gene assigned.
- M2 Glucuronide [extracellular space] <=> M2 Glucuronide [periplasm]. M2 Glucuronide diffusion extracellular to periplasm, no gene assigned.
- M2 Glucuronide [periplasm] + H+ [periplasm] => M2 Glucuronide [cytosol] + H+ [cytosol]. Glucuronate transport in via proton symport M2 Glucuronide, periplasmatic, no gene assigned.
- Gemfibrozil M2 (Benzyl Alcohol Metabolite) [cytosol] => Gemfibrozil M2 (Benzyl Alcohol Metabolite) [periplasm]. beta-glucuronidase reaction product export Gemfibrozil M2 (Benzyl Alcohol Metabolite), periplasmatic, no gene assigned.
- Gemfibrozil M2 (Benzyl Alcohol Metabolite) [extracellular space] <=> Gemfibrozil M2 (Benzyl Alcohol Metabolite) [periplasm]. Gemfibrozil M2 (Benzyl Alcohol Metabolite) diffusion extracellular to periplasm, no gene assigned.
- M1 Glucuronide [extracellular space] <=> M1 Glucuronide [periplasm]. M1 Glucuronide diffusion extracellular to periplasm, no gene assigned.
- M1 Glucuronide [periplasm] + H+ [periplasm] => M1 Glucuronide [cytosol] + H+ [cytosol]. Glucuronate transport in via proton symport M1 Glucuronide, periplasmatic, no gene assigned.
- Gemfibrozil M1 (4-Ring Hydroxylated Metabolite) [cytosol] => Gemfibrozil M1 (4-Ring Hydroxylated Metabolite) [periplasm]. beta-glucuronidase reaction product export Gemfibrozil M1 (4-Ring Hydroxylated Metabolite), periplasmatic, no gene assigned.
- Gemfibrozil M1 (4-Ring Hydroxylated Metabolite) [extracellular space] <=> Gemfibrozil M1 (4-Ring Hydroxylated Metabolite) [periplasm]. Gemfibrozil M1 (4-Ring Hydroxylated Metabolite) diffusion extracellular to periplasm, no gene assigned.
- Gemfibrozil [cytosol] => Gemfibrozil [periplasm]. beta-glucuronidase reaction product export Gemfibrozil, periplasmatic, no gene assigned.
- Gemfibrozil [extracellular space] <=> Gemfibrozil [periplasm]. Gemfibrozil diffusion extracellular to periplasm, no gene assigned.
- Guanosine [extracellular space] <=> Guanosine [periplasm]. Guanosine diffusion extracellular to periplasm, no gene assigned.
- Guanosine [periplasm] + H+ [periplasm] <=> Guanosine [cytosol] + H+ [cytosol]. Guanosine Transport in via Proton Symport Reversible, periplasmatic, no gene assigned.
- glucuronide-thiomethyl-acetaminophen conjugate [extracellular space] <=> glucuronide-thiomethyl-acetaminophen conjugate [periplasm]. glucuronide-thiomethyl-acetaminophen conjugate diffusion extracellular to periplasm, no gene assigned.
- glucuronide-thiomethyl-acetaminophen conjugate [periplasm] + H+ [periplasm] => glucuronide-thiomethyl-acetaminophen conjugate [cytosol] + H+ [cytosol]. Glucuronate transport in via proton symport glucuronide-thiomethyl-acetaminophen conjugate, periplasmatic, no gene assigned.
- H2O [extracellular space] <=> H2O [periplasm]. Water diffusion extracellular to periplasm, no gene assigned.
- H2O [periplasm] <=> H2O [cytosol]. H2O Transport via Diffusion, periplasmatic, no gene assigned.
- Hydrogen [cytosol] <=> Hydrogen [periplasm]. hydrogen transport, periplasmatic, no gene assigned.
- Hydrogen [extracellular space] <=> Hydrogen [periplasm]. Hydrogen diffusion extracellular to periplasm, no gene assigned.
- Hexadecanoate (n-C16:0) [extracellular space] <=> Hexadecanoate (n-C16:0) [periplasm]. Hexadecanoate (n-C16:0) diffusion extracellular to periplasm, no gene assigned.
- H+ [periplasm] + Hexadecanoate (n-C16:0) [periplasm] => H+ [cytosol] + Hexadecanoate (n-C16:0) [cytosol]. Hexadecanoate transport via proton symport, periplasmatic, no gene assigned.
- hexanesulfonate [extracellular space] <=> hexanesulfonate [periplasm]. hexanesulfonate diffusion extracellular to periplasm, no gene assigned.
- ATP [cytosol] + H2O [cytosol] + hexanesulfonate [periplasm] => ADP [cytosol] + H+ [cytosol] + hexanesulfonate [cytosol] + phosphate [cytosol]. hexanesulfonate transport via ABC system, periplasmatic, no gene assigned.
- ATP [cytosol] + H2O [cytosol] + Hg2+ [cytosol] => ADP [cytosol] + H+ [cytosol] + Hg2+ [periplasm] + phosphate [cytosol]. Mercury (Hg+2) ABC transporter, periplasmatic, no gene assigned.
- Hg2+ [extracellular space] <=> Hg2+ [periplasm]. Hg2+ diffusion extracellular to periplasm, no gene assigned.
- L-histidine [extracellular space] <=> L-histidine [periplasm]. L-histidine diffusion extracellular to periplasm, no gene assigned.
- L-histidine [cytosol] <=> L-histidine [periplasm]. Transport of L-Histidine by Y+ Transporter, periplasmatic, no gene assigned.
- ATP [cytosol] + H2O [cytosol] + L-histidine [periplasm] => ADP [cytosol] + H+ [cytosol] + L-histidine [cytosol] + phosphate [cytosol]. L-histidine transport via ABC system, periplasmatic (EC 3.6.3.21), no gene assigned.
- H+ [periplasm] + L-histidine [periplasm] => H+ [cytosol] + L-histidine [cytosol]. L histidine transport in via proton symport, periplasmatic, no gene assigned.
- Hesperetin 3,7-Diglucuronide [extracellular space] <=> Hesperetin 3,7-Diglucuronide [periplasm]. Hesperetin 3,7-Diglucuronide diffusion extracellular to periplasm, no gene assigned.
- H+ [periplasm] + Hesperetin 3,7-Diglucuronide [periplasm] => H+ [cytosol] + Hesperetin 3,7-Diglucuronide [cytosol]. Glucuronate transport in via proton symport Hesperetin 3 7-Diglucuronide, periplasmatic, no gene assigned.
- Hesperetin 3-O-Glucuronide 7-Sulfate [extracellular space] <=> Hesperetin 3-O-Glucuronide 7-Sulfate [periplasm]. Hesperetin 3-O-Glucuronide 7-Sulfate diffusion extracellular to periplasm, no gene assigned.
- H+ [periplasm] + Hesperetin 3-O-Glucuronide 7-Sulfate [periplasm] => H+ [cytosol] + Hesperetin 3-O-Glucuronide 7-Sulfate [cytosol]. Glucuronate transport in via proton symport Hesperetin 3-O-Glucuronide 7-Sulfate, periplasmatic, no gene assigned.
- Hesperetin 3-O-Glucuronide (Aglycone Of Hesperidin) [extracellular space] <=> Hesperetin 3-O-Glucuronide (Aglycone Of Hesperidin) [periplasm]. Hesperetin 3-O-Glucuronide (Aglycone Of Hesperidin) diffusion extracellular to periplasm, no gene assigned.
- H+ [periplasm] + Hesperetin 3-O-Glucuronide (Aglycone Of Hesperidin) [periplasm] => H+ [cytosol] + Hesperetin 3-O-Glucuronide (Aglycone Of Hesperidin) [cytosol]. Glucuronate transport in via proton symport Hesperetin 3-O-Glucuronide (Aglycone Of Hesperidin), periplasmatic, no gene assigned.
- Hesperetin 3-O-Glucuronide (Aglycone Of Hesperidin) [cytosol] => Hesperetin 3-O-Glucuronide (Aglycone Of Hesperidin) [periplasm]. beta-glucuronidase reaction product export Hesperetin 3-O-Glucuronide (Aglycone Of Hesperidin), periplasmatic, no gene assigned.
- Hesperetin 3-O-Sulfate [cytosol] => Hesperetin 3-O-Sulfate [periplasm]. beta-glucuronidase reaction product export Hesperetin 3-O-Sulfate, periplasmatic, no gene assigned.
- Hesperetin 3-O-Sulfate [extracellular space] <=> Hesperetin 3-O-Sulfate [periplasm]. Hesperetin 3-O-Sulfate diffusion extracellular to periplasm, no gene assigned.
- Hesperetin 7-O-Glucuronide 3-Sulfate [extracellular space] <=> Hesperetin 7-O-Glucuronide 3-Sulfate [periplasm]. Hesperetin 7-O-Glucuronide 3-Sulfate diffusion extracellular to periplasm, no gene assigned.
- H+ [periplasm] + Hesperetin 7-O-Glucuronide 3-Sulfate [periplasm] => H+ [cytosol] + Hesperetin 7-O-Glucuronide 3-Sulfate [cytosol]. Glucuronate transport in via proton symport Hesperetin 7-O-Glucuronide 3-Sulfate, periplasmatic, no gene assigned.
- Hesperetin 7-O-Glucuronide (Aglycone Of Hesperidin) [extracellular space] <=> Hesperetin 7-O-Glucuronide (Aglycone Of Hesperidin) [periplasm]. Hesperetin 7-O-Glucuronide (Aglycone Of Hesperidin) diffusion extracellular to periplasm, no gene assigned.
- H+ [periplasm] + Hesperetin 7-O-Glucuronide (Aglycone Of Hesperidin) [periplasm] => H+ [cytosol] + Hesperetin 7-O-Glucuronide (Aglycone Of Hesperidin) [cytosol]. Glucuronate transport in via proton symport Hesperetin 7-O-Glucuronide (Aglycone Of Hesperidin), periplasmatic, no gene assigned.
- Hesperetin 7-O-Glucuronide (Aglycone Of Hesperidin) [cytosol] => Hesperetin 7-O-Glucuronide (Aglycone Of Hesperidin) [periplasm]. beta-glucuronidase reaction product export Hesperetin 7-O-Glucuronide (Aglycone Of Hesperidin), periplasmatic, no gene assigned.
- Hesperetin 7-O-Sulfate [cytosol] => Hesperetin 7-O-Sulfate [periplasm]. beta-glucuronidase reaction product export Hesperetin 7-O-Sulfate, periplasmatic, no gene assigned.
- Hesperetin 7-O-Sulfate [extracellular space] <=> Hesperetin 7-O-Sulfate [periplasm]. Hesperetin 7-O-Sulfate diffusion extracellular to periplasm, no gene assigned.
- Hesperetin [cytosol] => Hesperetin [periplasm]. beta-glucuronidase reaction product export Hesperetin, periplasmatic, no gene assigned.
- Hesperetin [extracellular space] <=> Hesperetin [periplasm]. Hesperetin diffusion extracellular to periplasm, no gene assigned.
- Hypoxanthine [extracellular space] <=> Hypoxanthine [periplasm]. Hypoxanthine diffusion extracellular to periplasm, no gene assigned.
- Hypoxanthine [periplasm] => Hypoxanthine [cytosol]. Hypoxanthine transport irreversible, periplasmatic, no gene assigned.
- H+ [extracellular space] <=> H+ [periplasm]. proton diffusion extracellular to periplasm, no gene assigned.
- ibuprofen acyl glucuronide [extracellular space] <=> ibuprofen acyl glucuronide [periplasm]. ibuprofen acyl glucuronide diffusion extracellular to periplasm, no gene assigned.
- H+ [periplasm] + ibuprofen acyl glucuronide [periplasm] => H+ [cytosol] + ibuprofen acyl glucuronide [cytosol]. Glucuronate transport in via proton symport ibuprofen acyl glucuronide, periplasmatic, no gene assigned.
- ibuprofen-S [cytosol] => ibuprofen-S [periplasm]. beta-glucuronidase reaction product export ibuprofen-S, periplasmatic, no gene assigned.
- ibuprofen-S [extracellular space] <=> ibuprofen-S [periplasm]. ibuprofen-S diffusion extracellular to periplasm, no gene assigned.
- L-Idonate [extracellular space] <=> L-Idonate [periplasm]. L-Idonate diffusion extracellular to periplasm, no gene assigned.
- H+ [periplasm] + L-Idonate [periplasm] <=> H+ [cytosol] + L-Idonate [cytosol]. L-idonate transport via proton symport, reversible, periplasmatic (EC 3.6.3), no gene assigned.
- L-isoleucine [extracellular space] <=> L-isoleucine [periplasm]. L-isoleucine diffusion extracellular to periplasm, no gene assigned.
- ATP [cytosol] + H2O [cytosol] + L-isoleucine [periplasm] => ADP [cytosol] + H+ [cytosol] + L-isoleucine [cytosol] + phosphate [cytosol]. L-isoleucine transport via ABC system, periplasmatic, no gene assigned.
- H+ [periplasm] + L-isoleucine [periplasm] <=> H+ [cytosol] + L-isoleucine [cytosol]. L-isoleucine reversible transport via proton symport, periplasmatic, no gene assigned.
- Indomethacin Glucuronide [extracellular space] <=> Indomethacin Glucuronide [periplasm]. Indomethacin Glucuronide diffusion extracellular to periplasm, no gene assigned.
- H+ [periplasm] + Indomethacin Glucuronide [periplasm] => H+ [cytosol] + Indomethacin Glucuronide [cytosol]. Glucuronate transport in via proton symport Indomethacin Glucuronide, periplasmatic, no gene assigned.
- Indomethacin [cytosol] => Indomethacin [periplasm]. beta-glucuronidase reaction product export Indomethacin, periplasmatic, no gene assigned.
- Indomethacin [extracellular space] <=> Indomethacin [periplasm]. Indomethacin diffusion extracellular to periplasm, no gene assigned.
- indole-3-acetate [extracellular space] <=> indole-3-acetate [periplasm]. indole-3-acetate diffusion extracellular to periplasm, no gene assigned.
- H+ [periplasm] + indole-3-acetate [periplasm] <=> H+ [cytosol] + indole-3-acetate [cytosol]. Indole-3-acetate transport in via proton symport reversible, periplasmatic, no gene assigned.
- Indole [extracellular space] <=> Indole [periplasm]. Indole diffusion extracellular to periplasm, no gene assigned.
- H+ [periplasm] + Indole [periplasm] <=> H+ [cytosol] + Indole [cytosol]. Indole transport via proton symport, reversible, periplasmatic, no gene assigned.
- Inosine [extracellular space] <=> Inosine [periplasm]. Inosine diffusion extracellular to periplasm, no gene assigned.
- H+ [periplasm] + Inosine [periplasm] <=> H+ [cytosol] + Inosine [cytosol]. Inosine Transport in via Proton Symport, Reversible, periplasmatic, no gene assigned.
- Indanyl Glucuronide M1 [extracellular space] <=> Indanyl Glucuronide M1 [periplasm]. Indanyl Glucuronide M1 diffusion extracellular to periplasm, no gene assigned.
- H+ [periplasm] + Indanyl Glucuronide M1 [periplasm] => H+ [cytosol] + Indanyl Glucuronide M1 [cytosol]. Glucuronate transport in via proton symport Indanyl Glucuronide M1, periplasmatic, no gene assigned.
- Indinavir [cytosol] => Indinavir [periplasm]. beta-glucuronidase reaction product export Indinavir, periplasmatic, no gene assigned.
- Indinavir [extracellular space] <=> Indinavir [periplasm]. Indinavir diffusion extracellular to periplasm, no gene assigned.
- Isethionic acid [extracellular space] <=> Isethionic acid [periplasm]. Isethionic acid diffusion extracellular to periplasm, no gene assigned.
- ATP [cytosol] + H2O [cytosol] + Isethionic acid [periplasm] => ADP [cytosol] + H+ [cytosol] + Isethionic acid [cytosol] + phosphate [cytosol]. isethionate transport via ABC system, periplasmatic, no gene assigned.
- Isoniazid [extracellular space] <=> Isoniazid [periplasm]. Isoniazid diffusion extracellular to periplasm, no gene assigned.
- Isoniazid [periplasm] <=> Isoniazid [cytosol]. Isoniazid permease, periplasmatic, no gene assigned.
- Isosorbide 5-Mononitrate 2-Beta-D-Glucuronide [extracellular space] <=> Isosorbide 5-Mononitrate 2-Beta-D-Glucuronide [periplasm]. Isosorbide 5-Mononitrate 2-Beta-D-Glucuronide diffusion extracellular to periplasm, no gene assigned.
- H+ [periplasm] + Isosorbide 5-Mononitrate 2-Beta-D-Glucuronide [periplasm] => H+ [cytosol] + Isosorbide 5-Mononitrate 2-Beta-D-Glucuronide [cytosol]. Glucuronate transport in via proton symport Isosorbide 5-Mononitrate 2-Beta-D-Glucuronide, periplasmatic, no gene assigned.
- Isosorbide 5-Mononitrate [cytosol] => Isosorbide 5-Mononitrate [periplasm]. beta-glucuronidase reaction product export Isosorbide 5-Mononitrate, periplasmatic, no gene assigned.
- Isosorbide 5-Mononitrate [extracellular space] <=> Isosorbide 5-Mononitrate [periplasm]. Isosorbide 5-Mononitrate  diffusion extracellular to periplasm, no gene assigned.
- Ketoprofen Glucuronide [extracellular space] <=> Ketoprofen Glucuronide [periplasm]. Ketoprofen Glucuronide diffusion extracellular to periplasm, no gene assigned.
- H+ [periplasm] + Ketoprofen Glucuronide [periplasm] => H+ [cytosol] + Ketoprofen Glucuronide [cytosol]. Glucuronate transport in via proton symport Ketoprofen Glucuronide, periplasmatic, no gene assigned.
- Ketoprofen (2-(3-Benzoylphenyl)Propionic Acid) [cytosol] => Ketoprofen (2-(3-Benzoylphenyl)Propionic Acid) [periplasm]. beta-glucuronidase reaction product export Ketoprofen (2-(3-Benzoylphenyl)Propionic Acid), periplasmatic, no gene assigned.
- Ketoprofen (2-(3-Benzoylphenyl)Propionic Acid) [extracellular space] <=> Ketoprofen (2-(3-Benzoylphenyl)Propionic Acid) [periplasm]. Ketoprofen (2-(3-Benzoylphenyl)Propionic Acid) diffusion extracellular to periplasm, no gene assigned.
- potassium [extracellular space] <=> potassium [periplasm]. potassium diffusion extracellular to periplasm, no gene assigned.
- potassium [periplasm] <=> potassium [cytosol]. potassium transport via uniport reversible (facilitated diffusion), periplasmatic, no gene assigned.
- H+ [periplasm] + potassium [cytosol] => H+ [cytosol] + potassium [periplasm]. potassium proton antiporter irreversible, periplasmatic, no gene assigned.
- Lactulose [extracellular space] <=> Lactulose [periplasm]. Lactulose diffusion extracellular to periplasm, no gene assigned.
- H+ [periplasm] + Lactulose [periplasm] <=> H+ [cytosol] + Lactulose [cytosol]. Lactulose transport via proton symport, periplasmatic, no gene assigned.
- D-lactate [extracellular space] <=> D-lactate [periplasm]. D-lactate diffusion extracellular to periplasm, no gene assigned.
- H+ [periplasm] + D-lactate [periplasm] <=> H+ [cytosol] + D-lactate [cytosol]. D-Lactate Transport via Proton Symport, periplasmatic, no gene assigned.
- L-lactate [extracellular space] <=> L-lactate [periplasm]. L-lactate diffusion extracellular to periplasm, no gene assigned.
- H+ [periplasm] + L-lactate [periplasm] <=> H+ [cytosol] + L-lactate [cytosol]. L-Lactate Reversible Transport via Proton Symport, periplasmatic, no gene assigned.
- Lactose [extracellular space] <=> Lactose [periplasm]. Lactose diffusion extracellular to periplasm, no gene assigned.
- ATP [cytosol] + H2O [cytosol] + Lactose [periplasm] => ADP [cytosol] + H+ [cytosol] + Lactose [cytosol] + phosphate [cytosol]. lactose transport via ABC system (import), periplasmatic, no gene assigned.
- H+ [periplasm] + Lactose [periplasm] <=> H+ [cytosol] + Lactose [cytosol]. Lactose transport via proton symport, periplasmatic, no gene assigned.
- L-cysteate(1-) [extracellular space] <=> L-cysteate(1-) [periplasm]. L-cysteate(1-) diffusion extracellular to periplasm, no gene assigned.
- L-cysteate(1-) [periplasm] + ATP [cytosol] + H2O [cytosol] => L-cysteate(1-) [cytosol] + ADP [cytosol] + H+ [cytosol] + phosphate [cytosol]. L-cysteate transport via ABC system, periplasmatic, no gene assigned.
- L-leucine [extracellular space] <=> L-leucine [periplasm]. L-leucine diffusion extracellular to periplasm, no gene assigned.
- ATP [cytosol] + H2O [cytosol] + L-leucine [periplasm] => ADP [cytosol] + H+ [cytosol] + L-leucine [cytosol] + phosphate [cytosol]. L-leucine transport via ABC system, periplasmatic, no gene assigned.
- H+ [periplasm] + L-leucine [periplasm] <=> H+ [cytosol] + L-leucine [cytosol]. L-leucine reversible transport via proton symport, periplasmatic, no gene assigned.
- Losartan-E3174/ losartan-M6 [cytosol] => Losartan-E3174/ losartan-M6 [periplasm]. beta-glucuronidase reaction product export Losartan-E3174/ losartan-M6, periplasmatic, no gene assigned.
- Losartan-E3174/ losartan-M6 [extracellular space] <=> Losartan-E3174/ losartan-M6 [periplasm]. Losartan-E3174/ losartan-M6 diffusion extracellular to periplasm, no gene assigned.
- Losartan-N1-glucuronide [extracellular space] <=> Losartan-N1-glucuronide [periplasm]. Losartan-N1-glucuronide diffusion extracellular to periplasm, no gene assigned.
- H+ [periplasm] + Losartan-N1-glucuronide [periplasm] => H+ [cytosol] + Losartan-N1-glucuronide [cytosol]. Glucuronate transport in via proton symport Losartan-N1-glucuronide, periplasmatic, no gene assigned.
- Losartan-M4 (glucuronide derivative) [extracellular space] <=> Losartan-M4 (glucuronide derivative) [periplasm]. Losartan-M4 (glucuronide derivative) diffusion extracellular to periplasm, no gene assigned.
- H+ [periplasm] + Losartan-M4 (glucuronide derivative) [periplasm] => H+ [cytosol] + Losartan-M4 (glucuronide derivative) [cytosol]. Glucuronate transport in via proton symport Losartan-M4 (glucuronide derivative), periplasmatic, no gene assigned.
- Losartan-N2-glucuronide / Losartan-M7 [extracellular space] <=> Losartan-N2-glucuronide / Losartan-M7 [periplasm]. Losartan-N2-glucuronide / Losartan-M7 diffusion extracellular to periplasm, no gene assigned.
- H+ [periplasm] + Losartan-N2-glucuronide / Losartan-M7 [periplasm] => H+ [cytosol] + Losartan-N2-glucuronide / Losartan-M7 [cytosol]. Glucuronate transport in via proton symport Losartan-N2-glucuronide / Losartan-M7, periplasmatic, no gene assigned.
- Losartan [cytosol] => Losartan [periplasm]. beta-glucuronidase reaction product export Losartan, periplasmatic, no gene assigned.
- Losartan [extracellular space] <=> Losartan [periplasm]. Losartan diffusion extracellular to periplasm, no gene assigned.
- Glycodeoxycholic Acid [extracellular space] <=> Glycodeoxycholic Acid [periplasm]. Glycodeoxycholic Acid diffusion extracellular to periplasm, no gene assigned.
- Maltohexaose [extracellular space] <=> Maltohexaose [periplasm]. Maltohexaose diffusion extracellular to periplasm, no gene assigned.
- ATP [cytosol] + H2O [cytosol] + Maltohexaose [periplasm] => ADP [cytosol] + H+ [cytosol] + Maltohexaose [cytosol] + phosphate [cytosol]. maltohexaose transport via ABC system, periplasmatic, no gene assigned.
- maltotriose [extracellular space] <=> maltotriose [periplasm]. maltotriose diffusion extracellular to periplasm, no gene assigned.
- ATP [cytosol] + H2O [cytosol] + maltotriose [periplasm] => ADP [cytosol] + H+ [cytosol] + maltotriose [cytosol] + phosphate [cytosol]. Maltotriose transport via ABC system, periplasmatic (EC 3.6.3), no gene assigned.
- Maltose [extracellular space] <=> Maltose [periplasm]. Maltose diffusion extracellular to periplasm, no gene assigned.
- ATP [cytosol] + H2O [cytosol] + Maltose [periplasm] => ADP [cytosol] + H+ [cytosol] + Maltose [cytosol] + phosphate [cytosol]. maltose transport via ABC system, periplasmatic (EC 3.6.3.19), no gene assigned.
- Maltose [periplasm] + Phosphoenolpyruvate [cytosol] => Maltose 6-phosphate [cytosol] + Pyruvate [cytosol]. maltose transport via PEP:Pyr PTS, periplasmatic, no gene assigned.
- L-malate [extracellular space] <=> L-malate [periplasm]. (S)-malate(2-) diffusion extracellular to periplasm, no gene assigned.
- 2 H+ [periplasm] + L-malate [periplasm] => 2 H+ [cytosol] + L-malate [cytosol]. Malate transport via proton symport (2 H), periplasmatic, no gene assigned.
- H+ [periplasm] + L-malate [periplasm] <=> H+ [cytosol] + L-malate [cytosol]. L-malate reversible transport via proton symport, periplasmatic, no gene assigned.
- D-Mannose 6-phosphate [extracellular space] <=> D-Mannose 6-phosphate [periplasm]. D-Mannose 6-phosphate diffusion extracellular to periplasm, no gene assigned.
- D-Mannose 6-phosphate [periplasm] + 2 phosphate [cytosol] => D-Mannose 6-phosphate [cytosol] + 2 phosphate [periplasm]. Mannose-6-phosphate transport via phosphate antiport, periplasmatic, no gene assigned.
- mannotriose (beta-1,4) [extracellular space] <=> mannotriose (beta-1,4) [periplasm]. mannotriose (beta-1,4) diffusion extracellular to periplasm, no gene assigned.
- ATP [cytosol] + H2O [cytosol] + mannotriose (beta-1,4) [periplasm] => ADP [cytosol] + H+ [cytosol] + mannotriose (beta-1,4) [cytosol] + phosphate [cytosol]. mannotriose transport via ABC transporter, periplasmatic, no gene assigned.
- D-Mannose [extracellular space] <=> D-Mannose [periplasm]. D-Mannose diffusion extracellular to periplasm, no gene assigned.
- ATP [cytosol] + H2O [cytosol] + D-Mannose [periplasm] => ADP [cytosol] + H+ [cytosol] + D-Mannose [cytosol] + phosphate [cytosol]. mannose transport via ABC transporter, periplasmatic, no gene assigned.
- D-Mannose [periplasm] + Phosphoenolpyruvate [cytosol] => D-Mannose 6-phosphate [cytosol] + Pyruvate [cytosol]. D-mannose transport via PEP:Pyr PTS, periplasmatic, no gene assigned.
- Midazolam-Glucuronide [extracellular space] <=> Midazolam-Glucuronide [periplasm]. Midazolam-Glucuronide diffusion extracellular to periplasm, no gene assigned.
- H+ [periplasm] + Midazolam-Glucuronide [periplasm] => H+ [cytosol] + Midazolam-Glucuronide [cytosol]. Glucuronate transport in via proton symport Midazolam-glucuronide, periplasmatic, no gene assigned.
- Midazolam Glucuronide [extracellular space] <=> Midazolam Glucuronide [periplasm]. Midazolam Glucuronide diffusion extracellular to periplasm, no gene assigned.
- H+ [periplasm] + Midazolam Glucuronide [periplasm] => H+ [cytosol] + Midazolam Glucuronide [cytosol]. Glucuronate transport in via proton symport Midazolam Glucuronide, periplasmatic, no gene assigned.
- Midazolam [cytosol] => Midazolam [periplasm]. beta-glucuronidase reaction product export Midazolam, periplasmatic, no gene assigned.
- Midazolam [extracellular space] <=> Midazolam [periplasm]. Midazolam diffusion extracellular to periplasm, no gene assigned.
- Melibiose [extracellular space] <=> Melibiose [periplasm]. Melibiose diffusion extracellular to periplasm, no gene assigned.
- H+ [periplasm] + Melibiose [periplasm] <=> H+ [cytosol] + Melibiose [cytosol]. Melibiose transport in via symport, reversible, periplasmatic, no gene assigned.
- methanol [extracellular space] <=> methanol [periplasm]. methanol diffusion extracellular to periplasm, no gene assigned.
- methanol [periplasm] <=> methanol [cytosol]. Methanol Diffusion, periplasmatic, no gene assigned.
- L-methionyl-L-alanine [extracellular space] <=> L-methionyl-L-alanine [periplasm]. L-methionyl-L-alanine diffusion extracellular to periplasm, no gene assigned.
- ATP [cytosol] + H2O [cytosol] + L-methionyl-L-alanine [periplasm] => ADP [cytosol] + H+ [cytosol] + L-methionyl-L-alanine [cytosol] + phosphate [cytosol]. L-methionyl-L-alanine transport via ABC system, periplasmatic, no gene assigned.
- L-methionine-R-sulfoxide [extracellular space] <=> L-methionine-R-sulfoxide [periplasm]. L-methionine-R-sulfoxide diffusion extracellular to periplasm, no gene assigned.
- ATP [cytosol] + H2O [cytosol] + L-methionine-R-sulfoxide [periplasm] => ADP [cytosol] + H+ [cytosol] + L-methionine-R-sulfoxide [cytosol] + phosphate [cytosol]. L-methionine R-oxide transport via ABC system, periplasmatic, no gene assigned.
- L-Methionine Sulfoxide [extracellular space] <=> L-Methionine Sulfoxide [periplasm]. L-Methionine Sulfoxide diffusion extracellular to periplasm, no gene assigned.
- ATP [cytosol] + H2O [cytosol] + L-Methionine Sulfoxide [periplasm] => ADP [cytosol] + H+ [cytosol] + L-Methionine Sulfoxide [cytosol] + phosphate [cytosol]. L-methionine S-oxide transport via ABC system, periplasmatic, no gene assigned.
- D-Methionine [extracellular space] <=> D-Methionine [periplasm]. D-Methionine diffusion extracellular to periplasm, no gene assigned.
- ATP [cytosol] + H2O [cytosol] + D-Methionine [periplasm] => ADP [cytosol] + H+ [cytosol] + D-Methionine [cytosol] + phosphate [cytosol]. D-methionine transport via ABC system, periplasmatic, no gene assigned.
- L-methionine [extracellular space] <=> L-methionine [periplasm]. L-methionine diffusion extracellular to periplasm, no gene assigned.
- magnesium [extracellular space] <=> magnesium [periplasm]. magnesium diffusion extracellular to periplasm, no gene assigned.
- ATP [cytosol] + H2O [cytosol] + magnesium [periplasm] => ADP [cytosol] + H+ [cytosol] + magnesium [cytosol] + phosphate [cytosol]. magnesium transport via ABC system, periplasmatic, no gene assigned.
- magnesium [cytosol] <=> magnesium [periplasm]. magnesium transport in/out via permease (no H+), periplasmatic, no gene assigned.
- Misonidazole Glucuronide [extracellular space] <=> Misonidazole Glucuronide [periplasm]. Misonidazole Glucuronide diffusion extracellular to periplasm, no gene assigned.
- H+ [periplasm] + Misonidazole Glucuronide [periplasm] => H+ [cytosol] + Misonidazole Glucuronide [cytosol]. Glucuronate transport in via proton symport Misonidazole Glucuronide, periplasmatic, no gene assigned.
- Misonidazole [cytosol] => Misonidazole [periplasm]. beta-glucuronidase reaction product export Misonidazole, periplasmatic, no gene assigned.
- Misonidazole [extracellular space] <=> Misonidazole [periplasm]. Misonidazole diffusion extracellular to periplasm, no gene assigned.
- Menaquinone 8 [cytosol] <=> Menaquinone 8 [periplasm]. Menaquinone Secretion/ Uptake (Menaquinone 8), periplasmatic, no gene assigned.
- Menaquinone 8 [extracellular space] <=> Menaquinone 8 [periplasm]. Menaquinone 8 diffusion extracellular to periplasm, no gene assigned.
- Mn2+ [extracellular space] <=> Mn2+ [periplasm]. Mn2+ diffusion extracellular to periplasm, no gene assigned.

Subsystem: Transport, periplasmatic